Glycolysis / Gluconeogenesis in Chromohalobacter salexigens (strain DSM 3043 / ATCC BAA-138 / NCIMB 13768)
Subsystem of Path2Models BMID000000141749, a genome-scale metabolic model of Chromohalobacter salexigens (strain DSM 3043 / ATCC BAA-138 / NCIMB 13768). It holds 40 reactions and 59 genes.
The model assigns no subsystems; reactions are grouped by the KEGG pathway of their KEGG reaction, so a group may be only a fragment of its pathway. Arrows are two-way because the pipeline did not curate directions.

1. D-fructose-1,6-bisphosphate D-glyceraldehyde-3-phosphate-lyase (glycerone-phosphate-forming) (MNXR2184_i), EC 4.1.2.13
   D-fructofuranose 1,6-bisphosphate(4-) <=> D-glyceraldehyde 3-phosphate + glycerone phosphate  (intracellular)
   Genes: fba [Csal_0370] or CSAL_RS01880 [Csal_0375] or MetaCyc_GCJW_3449_MONOMER or MetaCyc_GCJW_639_MONOMER or MetaCyc_GCJW_644_MONOMER

2. D-glyceraldehyde-3-phosphate:NAD+ oxidoreductase (phosphorylating) (MNXR2549_i), EC 1.2.1.12, 1.2.1.13, 1.2.1.59
   H(+) + NADH(2-) + 3-phosphonato-D-glyceroyl phosphate(4-) <=> D-glyceraldehyde 3-phosphate + NAD(+) + phosphate  (intracellular)
   Genes: gap [Csal_0937] or CSAL_RS07520 [Csal_1482] or CSAL_RS07990 [Csal_1568] or MetaCyc_GCJW_641_MONOMER or MetaCyc_GCJW_1206_MONOMER or MetaCyc_GCJW_1751_MONOMER or MetaCyc_GCJW_1837_MONOMER

3. D-glyceraldehyde-3-phosphate aldose-ketose-isomerase (MNXR5115_i), EC 5.3.1.1
   glycerone phosphate <=> D-glyceraldehyde 3-phosphate  (intracellular)
   Genes: tpiA [Csal_3078] or MetaCyc_GCJW_3347_MONOMER

4. D-glyceraldehyde-3-phosphate:NADP+ oxidoreductase (phosphorylating) (MNXR2550_i), EC 1.2.1.13, 1.2.1.59
   H(+) + 3-phosphonato-D-glyceroyl phosphate(4-) + NADPH <=> NADP(+) + D-glyceraldehyde 3-phosphate + phosphate  (intracellular)
   Genes: gap [Csal_0937] or CSAL_RS07520 [Csal_1482] or CSAL_RS07990 [Csal_1568]

5. Acetaldehyde:NADP+ oxidoreductase (MNXR658_i), EC 1.2.1.3, 1.2.1.4, 1.2.1.5
   H2O + NADP(+) + acetaldehyde <=> 2 H(+) + acetate + NADPH  (intracellular)
   Genes: CSAL_RS01745 [Csal_0348] or CSAL_RS12480 [Csal_2460] or exaC [Csal_2913]

6. Acetaldehyde:NAD+ oxidoreductase (MNXR657_i), EC 1.17.1.4, 1.2.1.18, 1.2.1.19, 1.2.1.21, 1.2.1.22, 1.2.1.24, 1.2.1.28, 1.2.1.3, 1.2.1.31, 1.2.1.32, 1.2.1.36, 1.2.1.39, 1.2.1.41, 1.2.1.46, 1.2.1.47, 1.2.1.48, 1.2.1.5, 1.2.1.69, 1.2.1.8, 1.5.1.12
   H2O + acetaldehyde + NAD(+) <=> 2 H(+) + NADH(2-) + acetate  (intracellular)
   Genes: CSAL_RS01745 [Csal_0348] or CSAL_RS12480 [Csal_2460] or exaC [Csal_2913] or MetaCyc_GCJW_411_MONOMER or MetaCyc_GCJW_2729_MONOMER or MetaCyc_GCJW_3182_MONOMER

7. Acetate:CoA ligase (AMP-forming) (MNXR453_i), EC 6.2.1.1
   diphosphate(3-) + AMP + acetyl-CoA(4-) <=> CoA + acetate + ATP  (intracellular)
   Genes: acs [Csal_0865] or MetaCyc_GCJW_1134_MONOMER or MetaCyc_GCJW_2089_MONOMER

8. Acetate:CoA ligase (ADP-forming) (MNXR9724_i), EC 6.2.1.13
   CoA + acetate + ATP <=> acetyl-CoA(4-) + ADP + phosphate  (intracellular)
   Genes: acs [Csal_0865]

9. acetyl-CoA:enzyme N6-(dihydrolipoyl)lysine S-acetyltransferase (MNXR15075_i), EC 2.3.1.12
   dihydrolipoylprotein + acetyl-CoA(4-) <=> CoA + [Dihydrolipoyllysine-residue acetyltransferase] S-acetyldihydrolipoyllysine  (intracellular)
   Genes: aceF [Csal_0856] or aceE [Csal_0855] or lpdA [Csal_1219] or CSAL_RS06380 [Csal_1254]

10. R03270 (MNXR59470_i), EC 1.2.4.1
   H(+) + [Dihydrolipoyllysine-residue acetyltransferase] S-acetyldihydrolipoyllysine + Thiamine diphosphate <=> 2-Hydroxyethyl-ThPP + Enzyme N6-(lipoyl)lysine  (intracellular)
   Genes: aceE [Csal_0855] or aceF [Csal_0856] or lpdA [Csal_1219] or CSAL_RS06380 [Csal_1254]

11. pyruvate:thiamin diphosphate acetaldehydetransferase (decarboxylating) (MNXR59103_i), EC 1.2.4.1, 2.2.1.6, 4.1.1.1
   H(+) + H(+) + pyruvate + Thiamine diphosphate <=> CO(2) + 2-Hydroxyethyl-ThPP  (intracellular)
   Genes: aceE [Csal_0855] or CSAL_RS02560 [Csal_0501] or ilvN [Csal_0502] or CSAL_RS02790 [Csal_0538] or aceF [Csal_0856] or lpdA [Csal_1219] or CSAL_RS06380 [Csal_1254]

12. ATP:oxaloacetate carboxy-lyase (transphosphorylating;phosphoenolpyruvate-forming) (MNXR4383_i), EC 4.1.1.49
   CO(2) + ADP + phosphoenolpyruvate <=> ATP + oxaloacetate  (intracellular)
   Genes: CSAL_RS13450 [Csal_2657] or ppc [Csal_1640] or MetaCyc_GCJW_2926_MONOMER

13. GTP:oxaloacetate carboxy-lyase (adding GTP;phosphoenolpyruvate-forming) (MNXR55831_i), EC 4.1.1.32
   H(+) + oxaloacetate + GTP <=> CO(2) + GDP(2-) + phosphoenolpyruvate  (intracellular)
   Genes: ppc [Csal_1640] or CSAL_RS13450 [Csal_2657]

14. pyruvate:ferredoxin 2-oxidoreductase (CoA-acetylating) (MNXR56605_i), EC 1.2.7.-, 1.2.7.1
   H(+) + CO(2) + reduced ferredoxin + acetyl-CoA(4-) <=> CoA + oxidized ferredoxin + pyruvate  (intracellular)
   Genes: aceE [Csal_0855] or aceF [Csal_0856] or lpdA [Csal_1219] or CSAL_RS06380 [Csal_1254]

15. ATP:pyruvate 2-O-phosphotransferase (MNXR4545_i), EC 2.7.1.40
   pyruvate + ATP <=> H(+) + ADP + phosphoenolpyruvate  (intracellular)
   Genes: pyk [Csal_1559] or ndk [Csal_2850] or ppsA [Csal_2062] or MetaCyc_GCJW_1828_MONOMER

16. 2-phospho-D-glycerate hydro-lyase (phosphoenolpyruvate-forming) (MNXR1898_i), EC 4.2.1.11
   H2O + phosphoenolpyruvate <=> 2-phospho-D-glycerate  (intracellular)
   Genes: eno [Csal_0619] or MetaCyc_GCJW_888_MONOMER

17. 2-Phospho-D-glycerate 2,3-phosphomutase (MNXR4195_i), EC 5.4.2.1, 5.4.2.4
   3-phospho-D-glycerate <=> 2-phospho-D-glycerate  (intracellular)
   Genes: gpmI [Csal_0046] or CSAL_RS16365 [Csal_3230] or MetaCyc_GCJW_315_MONOMER

18. ITP:oxaloacetate carboxy-lyase (adding ITP; phosphoenolpyruvate-forming) (MNXR57656_i), EC 4.1.1.32, 4.1.1.49
   H(+) + CO(2) + phosphoenolpyruvate + IDP <=> ITP(3-) + oxaloacetate  (intracellular)
   Genes: ppc [Csal_1640] or CSAL_RS13450 [Csal_2657]

19. (S)-Lactate:NAD+ oxidoreductase (MNXR3215_i), EC 1.1.1.27
   H(+) + NADH(2-) + pyruvate <=> (S)-lactate + NAD(+)  (intracellular)
   Genes: lldD [Csal_0404]

20. ethanol:NAD+ oxidoreductase (MNXR648_i), EC 1.1.1.1, 1.1.1.6, 1.1.1.71, 1.1.1.78
   H(+) + NADH(2-) + acetaldehyde <=> ethanol + NAD(+)  (intracellular)
   Genes: CSAL_RS05050 [Csal_0985] or CSAL_RS05560 [Csal_1091] or CSAL_RS07240 [Csal_1426] or adhP [Csal_2912]

21. Ethanol:NADP+ oxidoreductase (MNXR649_i), EC 1.1.1.1, 1.1.1.184, 1.1.1.191, 1.1.1.2, 1.1.1.21, 1.1.1.215, 1.1.1.263, 1.1.1.265, 1.1.1.283, 1.1.1.71, 1.1.1.72, 1.1.1.79, 1.1.1.91
   H(+) + NADPH + acetaldehyde <=> ethanol + NADP(+)  (intracellular)
   Genes: CSAL_RS05050 [Csal_0985] or CSAL_RS05560 [Csal_1091] or CSAL_RS07240 [Csal_1426] or adhP [Csal_2912]

22. ethanol:cytochrome c oxidoreductase (MNXR59803_i), EC 1.1.2.8
   2 H(+) + 2 ferrocytochrome c + acetaldehyde <=> 2 ferricytochrome c + ethanol  (intracellular)
   Genes: CSAL_RS05050 [Csal_0985] or CSAL_RS05560 [Csal_1091] or CSAL_RS07240 [Csal_1426] or adhP [Csal_2912]

23. ethanol:cytochrome c oxidoreductase (MNXR61040_i), EC 1.1.2.7
   2 H(+) + 2 a reduced cytochrome cL + acetaldehyde <=> ethanol + 2 Cytochrome cL  (intracellular)
   Genes: CSAL_RS05050 [Csal_0985] or CSAL_RS05560 [Csal_1091] or CSAL_RS07240 [Csal_1426] or adhP [Csal_2912]

24. enzyme N6-(dihydrolipoyl)lysine:NAD+ oxidoreductase (MNXR60456_i), EC 1.8.1.4
   H(+) + NADH(2-) + Enzyme N6-(lipoyl)lysine <=> dihydrolipoylprotein + NAD(+)  (intracellular)
   Genes: lpdA [Csal_1219] or CSAL_RS06380 [Csal_1254] or CSAL_RS06190 [Csal_1217] or odhB [Csal_1218] or aceE [Csal_0855] or aceF [Csal_0856]

25. ATP:D-fructose-6-phosphate 1-phosphotransferase (MNXR39694_i), EC 2.7.1.11
   H(+) + D-fructofuranose 1,6-bisphosphate(4-) + ADP <=> ATP + beta-D-fructofuranose 6-phosphate(2-)  (intracellular)
   Genes: CSAL_RS07820 [Csal_1534]

26. alpha-D-Glucose 6-phosphate ketol-isomerase (MNXR35757_i), EC 5.3.1.9
   beta-D-fructofuranose 6-phosphate(2-) <=> alpha-D-glucose 6-phosphate(2-)  (intracellular)
   Genes: pgi [Csal_0932] or pgi [Csal_2546] or MetaCyc_GCJW_1201_MONOMER or MetaCyc_GCJW_2815_MONOMER

27. alpha-D-Glucose 1-phosphate 1,6-phosphomutase (MNXR34277_i), EC 5.4.2.10, 5.4.2.2, 5.4.2.5, 5.4.2.6, 5.4.2.8
   alpha-D-glucose 6-phosphate(2-) <=> alpha-D-glucose 1-phosphate(2-)  (intracellular)
   Genes: CSAL_RS15075 [Csal_2983]

28. alpha-D-Glucose 6-phosphate ketol-isomerase (MNXR6501_i), EC 5.1.3.15, 5.3.1.9
   alpha-D-glucose 6-phosphate(2-) <=> beta-D-glucose 6-phosphate(2-)  (intracellular)
   Genes: pgi [Csal_0932] or pgi [Csal_2546]

29. D-glucose-6-phosphate aldose-ketose-isomerase (MNXR31472_i), EC 5.3.1.9
   beta-D-fructofuranose 6-phosphate(2-) <=> beta-D-glucose 6-phosphate(2-)  (intracellular)
   Genes: pgi [Csal_0932] or pgi [Csal_2546] or MetaCyc_GCJW_1201_MONOMER or MetaCyc_GCJW_2815_MONOMER

30. ATP:beta-D-glucose 6-phosphotransferase (MNXR5673_i), EC 2.7.1.1, 2.7.1.2
   H(+) + beta-D-glucose 6-phosphate(2-) + ADP <=> beta-D-glucose + ATP  (intracellular)
   Genes: glk [Csal_0935] or MetaCyc_GCJW_1204_MONOMER

31. D-glucose 1-epimerase (MNXR6549_i), EC 5.1.3.3
   beta-D-glucose <=> alpha-D-glucose  (intracellular)
   Genes: CSAL_RS04075 [Csal_0799]

32. ATP:alpha-D-glucose 6-phosphotransferase (MNXR14890_i), EC 2.7.1.1, 2.7.1.2
   H(+) + alpha-D-glucose 6-phosphate(2-) + ADP <=> ATP + alpha-D-glucose  (intracellular)
   Genes: glk [Csal_0935]

33. alpha-D-Glucose 6-phosphate phosphohydrolase (MNXR14892_i), EC 3.1.3.9
   H2O + alpha-D-glucose 6-phosphate(2-) <=> phosphate + alpha-D-glucose  (intracellular)
   Genes: glk [Csal_0935]

34. Polyphosphate:D-glucose 6-phosphotransferase (MNXR14977_i), EC 2.7.1.63
   an oligophosphate + alpha-D-glucose <=> an oligophosphate + alpha-D-glucose 6-phosphate(2-)  (intracellular)
   Genes: glk [Csal_0935]

35. Polyphosphate:D-glucose 6-phosphotransferase (MNXR14975_i), EC 2.7.1.63
   beta-D-glucose + an oligophosphate <=> an oligophosphate + beta-D-glucose 6-phosphate(2-)  (intracellular)
   Genes: glk [Csal_0935]

36. ADP:D-glucose 6-phosphotransferase (MNXR18585_i), EC 2.7.1.147
   H(+) + AMP + beta-D-glucose 6-phosphate(2-) <=> beta-D-glucose + ADP  (intracellular)
   Genes: glk [Csal_0935]

37. ADP:D-glucose 6-phosphotransferase (MNXR18584_i), EC 2.7.1.147
   H(+) + AMP + alpha-D-glucose 6-phosphate(2-) <=> ADP + alpha-D-glucose  (intracellular)
   Genes: glk [Csal_0935]

38. D-Fructose-1,6-bisphosphate 1-phosphohydrolase (MNXR39683_i), EC 3.1.3.11
   H2O + D-fructofuranose 1,6-bisphosphate(4-) <=> beta-D-fructofuranose 6-phosphate(2-) + phosphate  (intracellular)
   Genes: CSAL_RS07820 [Csal_1534]

39. ADP:D-fructose-6-phosphate 1-phosphotransferase (MNXR39702_i), EC 2.7.1.146
   H(+) + AMP + D-fructofuranose 1,6-bisphosphate(4-) <=> ADP + beta-D-fructofuranose 6-phosphate(2-)  (intracellular)
   Genes: CSAL_RS07820 [Csal_1534]

40. ATP:3-phospho-D-glycerate 1-phosphotransferase (MNXR4189_i), EC 2.7.2.3
   3-phosphonato-D-glyceroyl phosphate(4-) + ADP <=> 3-phospho-D-glycerate + ATP  (intracellular)
   Genes: CSAL_RS01860 [Csal_0371] or MetaCyc_GCJW_640_MONOMER

Genes: fba, CSAL_RS01880, MetaCyc_GCJW_3449_MONOMER, MetaCyc_GCJW_639_MONOMER, MetaCyc_GCJW_644_MONOMER, CSAL_RS01745, CSAL_RS12480, exaC, MetaCyc_GCJW_411_MONOMER, MetaCyc_GCJW_2729_MONOMER, MetaCyc_GCJW_3182_MONOMER, CSAL_RS05050, CSAL_RS05560, CSAL_RS07240, adhP, aceE, CSAL_RS02560, ilvN, CSAL_RS02790, aceF, lpdA, CSAL_RS06380, pyk, ndk, ppsA, MetaCyc_GCJW_1828_MONOMER, eno, MetaCyc_GCJW_888_MONOMER, gpmI, CSAL_RS16365, MetaCyc_GCJW_315_MONOMER, gap, CSAL_RS07520, CSAL_RS07990, MetaCyc_GCJW_641_MONOMER, MetaCyc_GCJW_1206_MONOMER, MetaCyc_GCJW_1751_MONOMER, MetaCyc_GCJW_1837_MONOMER, tpiA, MetaCyc_GCJW_3347_MONOMER, CSAL_RS07820, pgi, MetaCyc_GCJW_1201_MONOMER, MetaCyc_GCJW_2815_MONOMER, CSAL_RS15075, glk, MetaCyc_GCJW_1204_MONOMER, CSAL_RS04075, CSAL_RS06190, odhB, CSAL_RS01860, MetaCyc_GCJW_640_MONOMER, CSAL_RS13450, ppc, MetaCyc_GCJW_2926_MONOMER, acs, MetaCyc_GCJW_1134_MONOMER, MetaCyc_GCJW_2089_MONOMER, lldD